EMBL GEMs Lactobacillus rogosae ATCC 27753: Tyrosine, Tryptophan, and Phenylalanine Metabolism
Organism: Lactobacillus rogosae ATCC 27753
21 reactions and 26 genes.
The model file names no subsystems; reactions are grouped by the subsystem or pathway that their identifiers have in BiGG, VMH, KEGG or MetaCyc, so a group may be only a fragment of its pathway.

1. 3-deoxy-D-arabino-heptulosonate 7-phosphate synthetase, EC 2.5.1.54
   D-Erythrose 4-phosphate + H2O + Phosphoenolpyruvate -> 2-Dehydro-3-deoxy-D-arabino-heptonate 7-phosphate + Phosphate  (cytosol)
   Genes: WP_090140593.1

2. 3-dehydroquinate synthase, EC 4.2.3.4
   2-Dehydro-3-deoxy-D-arabino-heptonate 7-phosphate -> 3-Dehydroquinate + Phosphate  (cytosol)
   Genes: WP_090140011.1

3. 3-dehydroquinate dehydratase, irreversible, EC 4.2.1.10
   3-Dehydroquinate -> 3-Dehydroshikimate + H2O  (cytosol)
   Genes: WP_022503322.1 or WP_090140886.1

4. Shikimate dehydrogenase, EC 1.1.1.282
   3-Dehydroshikimate + H+ + Nicotinamide adenine dinucleotide phosphate - reduced <-> Nicotinamide adenine dinucleotide phosphate + Shikimate  (cytosol)
   Genes: WP_090139955.1

5. Shikimate kinase, EC 2.7.1.71
   ATP + Shikimate -> ADP + H+ + Shikimate 5-phosphate  (cytosol)
   Genes: WP_055174089.1 or WP_090139906.1

6. 3-phosphoshikimate 1-carboxyvinyltransferase, EC 2.5.1.19
   Phosphoenolpyruvate + Shikimate 5-phosphate <-> 5-O-(1-Carboxyvinyl)-3-phosphoshikimate + Phosphate  (cytosol)
   Genes: WP_090140458.1

7. Chorismate synthase, EC 4.2.3.5
   5-O-(1-Carboxyvinyl)-3-phosphoshikimate -> Chorismate + Phosphate  (cytosol)
   Genes: WP_090139897.1

8. Anthranilate synthase, EC 4.1.3.27
   Chorismate + L-Glutamine -> Anthranilate + L-Glutamate + H+ + Pyruvate  (cytosol)
   Genes: WP_090139794.1 or (WP_090139794.1 and WP_090139796.1)

9. Anthranilate phosphoribosyltransferase, EC 2.4.2.18
   Anthranilate + 5-Phospho-alpha-D-ribose 1-diphosphate -> Diphosphate + N-(5-Phospho-D-ribosyl)anthranilate  (cytosol)
   Genes: WP_022502790.1 or WP_090139794.1

10. Phosphoribosylanthranilate isomerase (irreversible), EC 5.3.1.24
   N-(5-Phospho-D-ribosyl)anthranilate -> 1-(2-Carboxyphenylamino)-1-deoxy-D-ribulose 5-phosphate  (cytosol)
   Genes: WP_090139791.1

11. Indole-3-glycerol-phosphate synthase, EC 4.1.1.48
   1-(2-Carboxyphenylamino)-1-deoxy-D-ribulose 5-phosphate + H+ -> C'-(3-Indolyl)-glycerol 3-phosphate + CO2 + H2O  (cytosol)
   Genes: WP_090139793.1

12. Tryptophan synthase (indoleglycerol phosphate), EC 4.2.1.20
   C'-(3-Indolyl)-glycerol 3-phosphate + L-Serine -> Glyceraldehyde 3-phosphate + H2O + L-Tryptophan  (cytosol)
   Genes: WP_090139786.1 and WP_090139788.1

13. Tryptophan synthase (indoleglycerol phosphate), EC 4.2.1.20
   C'-(3-Indolyl)-glycerol 3-phosphate -> Glyceraldehyde 3-phosphate + Indole  (cytosol)
   Genes: WP_090139786.1

14. Tryptophan synthase (indole), EC 4.2.1.20
   Indole + L-Serine -> H2O + L-Tryptophan  (cytosol)
   Genes: WP_090139788.1

15. Phenylalanine transaminase, EC 2.6.1.9
   2-Oxoglutarate + L-Phenylalanine <-> L-Glutamate + Phenylpyruvate  (cytosol)
   Genes: WP_022501146.1 or WP_022501626.1 or WP_055174986.1 or WP_055176992.1 or WP_090139602.1

16. Tyrosine transaminase, EC 2.6.1.1, 2.6.1.5, 2.6.1.57
   2-Oxoglutarate + L-Tyrosine <-> 3-(4-Hydroxyphenyl)pyruvate + L-Glutamate  (cytosol)
   Genes: WP_022501146.1 or WP_022501626.1 or WP_055174986.1 or WP_055176992.1 or WP_090139602.1

17. Indolepyruvate ferredoxin oxidoreductase (hydroxyphenylpyvurate)
   3-(4-Hydroxyphenyl)pyruvate + Coenzyme A + Ferredoxin (oxidized form 4:2) <-> CO2 + H+ + 4 Hydroxyphenylacetyl CoA C29H42N7O18P3S + Ferredoxin (reduced form 4:2)  (cytosol)
   Genes: WP_055177500.1 and WP_090140378.1

18. Indolepyruvate ferredoxin oxidoreductase (phenylpyvurate)
   Coenzyme A + Phenylpyruvate + Ferredoxin (oxidized form 4:2) <-> CO2 + H+ + Phenylacetyl-CoA + Ferredoxin (reduced form 4:2)  (cytosol)
   Genes: WP_055177500.1 and WP_090140378.1

19. Chorismate mutase, EC 5.4.99.5
   Chorismate -> Prephenate  (cytosol)
   Genes: WP_022502895.1 or WP_055177278.1

20. Prephenate dehydrogenase, EC 1.3.1.12
   Nicotinamide adenine dinucleotide + Prephenate -> 3-(4-Hydroxyphenyl)pyruvate + CO2 + Nicotinamide adenine dinucleotide - reduced  (cytosol)
   Genes: WP_090141409.1

21. Prephenate dehydratase, EC 4.2.1.91
   H+ + Prephenate -> CO2 + H2O + Phenylpyruvate  (cytosol)
   Genes: WP_022502895.1

Genes: WP_022502790.1, WP_090139794.1, WP_090139796.1, WP_022502895.1, WP_055177278.1, WP_090139897.1, WP_090140593.1, WP_090140011.1, WP_022503322.1, WP_090140886.1, WP_090139793.1, WP_055177500.1, WP_090140378.1, WP_022501146.1, WP_022501626.1, WP_055174986.1, WP_055176992.1, WP_090139602.1, WP_090141409.1, WP_090139791.1, WP_090140458.1, WP_090139955.1, WP_055174089.1, WP_090139906.1, WP_090139786.1, WP_090139788.1